Pathway: Biosynthesis of amino acids - Prochlorococcus marinus subsp. marinus CCMP1375
KEGG pathway pma01230
Organism: Prochlorococcus marinus subsp. marinus CCMP1375 (Prokaryotes > Bacteria > Cyanobacteriota > Prochlorococcus)
Projected from a reference pathway through KEGG orthologs, so not all of it need apply to this organism.
Class: Pathway map

This map presents a modular architecture of the biosynthesis pathways of twenty amino acids, which may be viewed as consisting of the core part and its extensions. The core part is the KEGG module for conversion of three-carbon compounds from glyceraldehyde-3P to pyruvate, together with the pathways around serine and glycine. This KEGG module is the most conserved one in the KEGG MODULE database and is found in almost all the completely sequenced genomes. The extensions are the pathways containing the reaction modules RM001, RM033, RM032, and RM002 for biosynthesis of branched-chain amino acids (left) and basic amino acids (bottom), and the pathways for biosynthesis of histidine and aromatic amino acids (top right). It is interesting to note that the so-called essential amino acids that cannot be synthesized in human and other organisms generally appear in these extensions. Furthermore, the bottom extension of basic amino acids appears to be most divergent containing multiple pathways for lysine biosynthesis and multiple gene sets for arginine biosynthesis.

## Valine/isoleucine biosynthesis, pyruvate => valine / 2-oxobutanoate => isoleucine (module M00019, complete in this genome)
(1) Pyruvate => (S)-2-Acetolactate. (S)-2-Acetolactate + CO2 <=> 2 Pyruvate (R00226, EC 2.2.1.6). Catalysed by acetolactate synthase I/II/III large subunit: ilvB (Pro_0526); acetolactate synthase I/III small subunit: ilvH (Pro_1251).
(2) (S)-2-Acetolactate <=> 3-Hydroxy-3-methyl-2-oxobutanoic acid (R05071, EC 1.1.1.86). Catalysed by ketol-acid reductoisomerase: ilvC (Pro_1389).
(3) 3-Hydroxy-3-methyl-2-oxobutanoic acid => (R)-2,3-Dihydroxy-3-methylbutanoate. (R)-2,3-Dihydroxy-3-methylbutanoate + NADP+ <=> 3-Hydroxy-3-methyl-2-oxobutanoic acid + NADPH + H+ (R04440, EC 1.1.1.86). Catalysed by ketol-acid reductoisomerase: ilvC.
- Alternative to steps 2-3: (S)-2-Acetolactate => (R)-2,3-Dihydroxy-3-methylbutanoate. (R)-2,3-Dihydroxy-3-methylbutanoate + NADP+ <=> (S)-2-Acetolactate + NADPH + H+ (R04439, EC 1.1.1.86). Catalysed by ketol-acid reductoisomerase: ilvC.
(4) (R)-2,3-Dihydroxy-3-methylbutanoate => 3-Methyl-2-oxobutanoic acid. (R)-2,3-Dihydroxy-3-methylbutanoate <=> 3-Methyl-2-oxobutanoic acid + H2O (R04441, EC 4.2.1.9). Catalysed by dihydroxy-acid dehydratase: ilvD (Pro_0847).
(5) 3-Methyl-2-oxobutanoic acid <=> L-Valine. L-Valine + 2-Oxoglutarate <=> 3-Methyl-2-oxobutanoic acid + L-Glutamate (R01214, EC 2.6.1.42). Catalysed by branched-chain amino acid aminotransferase: ilvE (Pro_0958).
(6) New starting compound: 2-Oxobutanoate => (S)-2-Aceto-2-hydroxybutanoate. Pyruvate + 2-Oxobutanoate <=> (S)-2-Aceto-2-hydroxybutanoate + CO2 (R08648, EC 2.2.1.6). Catalysed by acetolactate synthase I/II/III large subunit: ilvB; acetolactate synthase I/III small subunit: ilvH.
(7) (S)-2-Aceto-2-hydroxybutanoate <=> (R)-3-Hydroxy-3-methyl-2-oxopentanoate (R05069, EC 1.1.1.86). Catalysed by ketol-acid reductoisomerase: ilvC.
(8) (R)-3-Hydroxy-3-methyl-2-oxopentanoate => (R)-2,3-Dihydroxy-3-methylpentanoate. (R)-2,3-Dihydroxy-3-methylpentanoate + NADP+ <=> (R)-3-Hydroxy-3-methyl-2-oxopentanoate + NADPH + H+ (R05068, EC 1.1.1.86). Catalysed by ketol-acid reductoisomerase: ilvC.
(9) (R)-2,3-Dihydroxy-3-methylpentanoate => (S)-3-Methyl-2-oxopentanoic acid. (R)-2,3-Dihydroxy-3-methylpentanoate <=> (S)-3-Methyl-2-oxopentanoic acid + H2O (R05070, EC 4.2.1.9). Catalysed by dihydroxy-acid dehydratase: ilvD.
(10) (S)-3-Methyl-2-oxopentanoic acid <=> L-Isoleucine. L-Isoleucine + 2-Oxoglutarate <=> (S)-3-Methyl-2-oxopentanoic acid + L-Glutamate (R02199, EC 2.6.1.42). Catalysed by branched-chain amino acid aminotransferase: ilvE.

## Lysine biosynthesis, DAP aminotransferase pathway, aspartate => lysine (module M00527, complete in this genome)
(1) L-Aspartate => 4-Phospho-L-aspartate. ATP + L-Aspartate <=> ADP + 4-Phospho-L-aspartate (R00480, EC 2.7.2.4). Catalysed by aspartate kinase: lysC (Pro_1808).
(2) 4-Phospho-L-aspartate => L-Aspartate 4-semialdehyde. L-Aspartate 4-semialdehyde + Orthophosphate + NADP+ <=> 4-Phospho-L-aspartate + NADPH + H+ (R02291, EC 1.2.1.11). Catalysed by aspartate-semialdehyde dehydrogenase: asd (Pro_1814).
(3) L-Aspartate 4-semialdehyde => (2S,4S)-4-Hydroxy-2,3,4,5-tetrahydrodipicolinate. L-Aspartate 4-semialdehyde + Pyruvate <=> (2S,4S)-4-Hydroxy-2,3,4,5-tetrahydrodipicolinate + H2O (R10147, EC 4.3.3.7). Catalysed by 4-hydroxy-tetrahydrodipicolinate synthase: dapA (Pro_1813).
(4) (2S,4S)-4-Hydroxy-2,3,4,5-tetrahydrodipicolinate => 2,3,4,5-Tetrahydrodipicolinate. 2,3,4,5-Tetrahydrodipicolinate + NAD+ + H2O <=> (2S,4S)-4-Hydroxy-2,3,4,5-tetrahydrodipicolinate + NADH + H+ (R04198, EC 1.17.1.8). Catalysed by 4-hydroxy-tetrahydrodipicolinate reductase: dapB (Pro_0904). Alternatively: 2,3,4,5-Tetrahydrodipicolinate + NADP+ + H2O <=> (2S,4S)-4-Hydroxy-2,3,4,5-tetrahydrodipicolinate + NADPH + H+ (R04199, EC 1.17.1.8). Catalysed by 4-hydroxy-tetrahydrodipicolinate reductase: dapB.
(5) 2,3,4,5-Tetrahydrodipicolinate => LL-2,6-Diaminoheptanedioate. LL-2,6-Diaminoheptanedioate + 2-Oxoglutarate <=> 2,3,4,5-Tetrahydrodipicolinate + L-Glutamate + H2O (R07613, EC 2.6.1.83). Catalysed by LL-diaminopimelate aminotransferase: Pro_1655.
(6) LL-2,6-Diaminoheptanedioate <=> meso-2,6-Diaminoheptanedioate (R02735, EC 5.1.1.7). Catalysed by diaminopimelate epimerase: dapF (Pro_0948).
(7) meso-2,6-Diaminoheptanedioate => L-Lysine. meso-2,6-Diaminoheptanedioate <=> L-Lysine + CO2 (R00451, EC 4.1.1.20). Catalysed by diaminopimelate decarboxylase: lysA (Pro_1105).

## Glycolysis, core module involving three-carbon compounds (module M00002, complete in this genome)
(1) Glycerone phosphate <=> D-Glyceraldehyde 3-phosphate. D-Glyceraldehyde 3-phosphate <=> Glycerone phosphate (R01015, EC 5.3.1.1). Catalysed by triosephosphate isomerase (TIM): tpi (Pro_0901).
(2) D-Glyceraldehyde 3-phosphate <=> 3-Phospho-D-glyceroyl phosphate. D-Glyceraldehyde 3-phosphate + Orthophosphate + NAD+ <=> 3-Phospho-D-glyceroyl phosphate + NADH + H+ (R01061, EC 1.2.1.59). Catalysed by glyceraldehyde-3-phosphate dehydrogenase (NAD(P)+) (phosphorylating): gap2 (Pro_0023). Alternatively: D-Glyceraldehyde 3-phosphate + Orthophosphate + NADP+ <=> 3-Phospho-D-glyceroyl phosphate + NADPH + H+ (R01063, EC 1.2.1.59). Catalysed by glyceraldehyde-3-phosphate dehydrogenase (NAD(P)+) (phosphorylating): gap2.
(3) 3-Phospho-D-glyceroyl phosphate <=> 3-Phospho-D-glycerate. ATP + 3-Phospho-D-glycerate <=> ADP + 3-Phospho-D-glyceroyl phosphate (R01512, EC 2.7.2.3). Catalysed by phosphoglycerate kinase: pgk (Pro_0221).
(4) 3-Phospho-D-glycerate <=> 2-Phospho-D-glycerate. 2-Phospho-D-glycerate <=> 3-Phospho-D-glycerate (R01518, EC 5.4.2.12). Catalysed by 2,3-bisphosphoglycerate-independent phosphoglycerate mutase: gpmI (Pro_1587).
(5) 2-Phospho-D-glycerate <=> Phosphoenolpyruvate. 2-Phospho-D-glycerate <=> Phosphoenolpyruvate + H2O (R00658, EC 4.2.1.11). Catalysed by enolase 1/2/3: eno (Pro_0235).
(6) Phosphoenolpyruvate => Pyruvate. ATP + Pyruvate <=> ADP + Phosphoenolpyruvate (R00200, EC 2.7.1.40). Catalysed by pyruvate kinase: pykF (Pro_0923).

## Threonine biosynthesis, aspartate => homoserine => threonine (module M00018, complete in this genome)
(1) L-Aspartate => 4-Phospho-L-aspartate. Reaction R00480 (lysC), as in step 1 of module M00527.
(2) 4-Phospho-L-aspartate => L-Aspartate 4-semialdehyde. Reaction R02291 (asd), as in step 2 of module M00527.
(3) L-Aspartate 4-semialdehyde => L-Homoserine. L-Homoserine + NAD+ <=> L-Aspartate 4-semialdehyde + NADH + H+ (R01773, EC 1.1.1.3). Catalysed by homoserine dehydrogenase: thrA (Pro_1150). Alternatively: L-Homoserine + NADP+ <=> L-Aspartate 4-semialdehyde + NADPH + H+ (R01775, EC 1.1.1.3). Catalysed by homoserine dehydrogenase: thrA.
(4) L-Homoserine => O-Phospho-L-homoserine. ATP + L-Homoserine <=> ADP + O-Phospho-L-homoserine (R01771, EC 2.7.1.39). Catalysed by homoserine kinase: thrB (Pro_1066).
(5) O-Phospho-L-homoserine => L-Threonine. O-Phospho-L-homoserine + H2O <=> L-Threonine + Orthophosphate (R01466, EC 4.2.3.1). Catalysed by threonine synthase: thrC (Pro_1885).

## Ornithine biosynthesis, glutamate => ornithine (module M00028, complete in this genome)
(1) L-Glutamate => N-Acetyl-L-glutamate. Acetyl-CoA + L-Glutamate <=> CoA + N-Acetyl-L-glutamate (R00259, EC 2.3.1.1). Catalysed by glutamate N-acetyltransferase / amino-acid N-acetyltransferase: argJ (Pro_0054).
(2) N-Acetyl-L-glutamate => N-Acetyl-L-glutamate 5-phosphate. ATP + N-Acetyl-L-glutamate <=> ADP + N-Acetyl-L-glutamate 5-phosphate (R02649, EC 2.7.2.8). Catalysed by acetylglutamate kinase: argB (Pro_0499).
(3) N-Acetyl-L-glutamate 5-phosphate => N-Acetyl-L-glutamate 5-semialdehyde. N-Acetyl-L-glutamate 5-semialdehyde + Orthophosphate + NADP+ <=> N-Acetyl-L-glutamate 5-phosphate + NADPH + H+ (R03443, EC 1.2.1.38). Catalysed by N-acetyl-gamma-glutamyl-phosphate reductase: argC (Pro_0944).
(4) N-Acetyl-L-glutamate 5-semialdehyde => N-Acetylornithine. N-Acetylornithine + 2-Oxoglutarate <=> N-Acetyl-L-glutamate 5-semialdehyde + L-Glutamate (R02283, EC 2.6.1.11). Catalysed by acetylornithine/N-succinyldiaminopimelate aminotransferase: argD (Pro_1375).
(5) N-Acetylornithine => L-Ornithine. N-Acetylornithine + L-Glutamate <=> L-Ornithine + N-Acetyl-L-glutamate (R02282, EC 2.3.1.35). Catalysed by glutamate N-acetyltransferase / amino-acid N-acetyltransferase: argJ.

## Pentose phosphate pathway, non-oxidative phase, fructose-6P => ribose-5P (module M00007, complete in this genome)
(1) D-Fructose 6-phosphate + D-Glyceraldehyde 3-phosphate <=> D-Erythrose 4-phosphate + D-Xylulose 5-phosphate (R01067, EC 2.2.1.1). Catalysed by transketolase: Pro_1280, Pro_1281, tktA (Pro_1770).
(2) D-Erythrose 4-phosphate + D-Fructose 6-phosphate <=> Sedoheptulose 7-phosphate + D-Glyceraldehyde 3-phosphate. Sedoheptulose 7-phosphate + D-Glyceraldehyde 3-phosphate <=> D-Erythrose 4-phosphate + D-Fructose 6-phosphate (R08575, EC 2.2.1.2). Catalysed by transaldolase: tal (Pro_0519).
(3) Sedoheptulose 7-phosphate + D-Glyceraldehyde 3-phosphate <=> D-Ribose 5-phosphate + D-Xylulose 5-phosphate (R01641, EC 2.2.1.1). Catalysed by transketolase: Pro_1280, Pro_1281, tktA.
(4) D-Xylulose 5-phosphate <=> D-Ribulose 5-phosphate. D-Ribulose 5-phosphate <=> D-Xylulose 5-phosphate (R01529, EC 5.1.3.1). Catalysed by ribulose-phosphate 3-epimerase: rpe (Pro_0839).
(5) D-Ribulose 5-phosphate <=> D-Ribose 5-phosphate. D-Ribose 5-phosphate <=> D-Ribulose 5-phosphate (R01056, EC 5.3.1.6). Catalysed by ribose 5-phosphate isomerase A: rpi (Pro_1644).

## Citrate cycle, first carbon oxidation, oxaloacetate => 2-oxoglutarate (module M00010, complete in this genome)
(1) Oxaloacetate + Acetyl-CoA => Citrate. Citrate + CoA <=> Acetyl-CoA + H2O + Oxaloacetate (R00351, EC 2.3.3.5). Catalysed by 2-methylcitrate synthase: gltA (Pro_0185).
(2) Citrate => Isocitrate. Citrate <=> cis-Aconitate + H2O (R01325, EC 4.2.1.3). Catalysed by aconitate hydratase 2 / 2-methylisocitrate dehydratase: acnB (Pro_1866). Then: Isocitrate <=> cis-Aconitate + H2O (R01900, EC 4.2.1.3). Catalysed by aconitate hydratase 2 / 2-methylisocitrate dehydratase: acnB. Alternatively: Citrate <=> Isocitrate (R01324, EC 4.2.1.3). Catalysed by aconitate hydratase 2 / 2-methylisocitrate dehydratase: acnB.
(3) Isocitrate => 2-Oxoglutarate. Isocitrate + NADP+ <=> Oxalosuccinate + NADPH + H+ (R01899, EC 1.1.1.42). Catalysed by isocitrate dehydrogenase: icd (Pro_1752). Then: Oxalosuccinate <=> 2-Oxoglutarate + CO2 (R00268, EC 1.1.1.42). Catalysed by isocitrate dehydrogenase: icd. Alternatively: Isocitrate + NADP+ <=> 2-Oxoglutarate + CO2 + NADPH + H+ (R00267, EC 1.1.1.42). Catalysed by isocitrate dehydrogenase: icd.

## Proline biosynthesis, glutamate => proline (module M00015, complete in this genome)
(1) L-Glutamate => L-Glutamyl 5-phosphate. ATP + L-Glutamate <=> ADP + L-Glutamyl 5-phosphate (R00239, EC 2.7.2.11). Catalysed by glutamate 5-kinase: proB (Pro_0864).
(2) L-Glutamyl 5-phosphate => L-Glutamate 5-semialdehyde. L-Glutamate 5-semialdehyde + Orthophosphate + NADP+ <=> L-Glutamyl 5-phosphate + NADPH + H+ (R03313, EC 1.2.1.41). Catalysed by glutamate-5-semialdehyde dehydrogenase: proA (Pro_1071).
(3) L-Glutamate 5-semialdehyde => (S)-1-Pyrroline-5-carboxylate. L-Glutamate 5-semialdehyde <=> (S)-1-Pyrroline-5-carboxylate + H2O (R03314). Non-enzymatic.
(4) (S)-1-Pyrroline-5-carboxylate => L-Proline. L-Proline + NADP+ <=> (S)-1-Pyrroline-5-carboxylate + NADPH + H+ (R01251, EC 1.5.1.2). Catalysed by pyrroline-5-carboxylate reductase: proC (Pro_0393).

## Arginine biosynthesis, ornithine => arginine (module M00844, complete in this genome)
(1) Carbamoyl phosphate + L-Ornithine => L-Citrulline. Carbamoyl phosphate + L-Ornithine <=> Orthophosphate + L-Citrulline (R01398, EC 2.1.3.3). Catalysed by ornithine carbamoyltransferase: argF (Pro_1337).
(2) L-Citrulline + L-Aspartate => N-(L-Arginino)succinate. ATP + L-Citrulline + L-Aspartate <=> AMP + Diphosphate + N-(L-Arginino)succinate (R01954, EC 6.3.4.5). Catalysed by argininosuccinate synthase: argG (Pro_1875).
(3) N-(L-Arginino)succinate => L-Arginine + Fumarate. N-(L-Arginino)succinate <=> Fumarate + L-Arginine (R01086, EC 4.3.2.1). Catalysed by argininosuccinate lyase: argH (Pro_0012).

## Cysteine biosynthesis, serine => cysteine (module M00021, complete in this genome)
(1) L-Serine => O-Acetyl-L-serine. L-Serine + Acetyl-CoA <=> O-Acetyl-L-serine + CoA (R00586, EC 2.3.1.30). Catalysed by serine O-acetyltransferase: cysE (Pro_1800).
(2) O-Acetyl-L-serine + Hydrogen sulfide => L-Cysteine. O-Acetyl-L-serine + Hydrogen sulfide <=> L-Cysteine + Acetate (R00897, EC 2.5.1.47). Catalysed by cysteine synthase: cysK (Pro_0143), cysK (Pro_0403).

## Methionine biosynthesis, aspartate => homoserine => methionine (module M00017, partly present)
(1) L-Aspartate => 4-Phospho-L-aspartate. Reaction R00480 (lysC), as in step 1 of module M00527.
(2) 4-Phospho-L-aspartate => L-Aspartate 4-semialdehyde. Reaction R02291 (asd), as in step 2 of module M00527.
(3) L-Aspartate 4-semialdehyde => L-Homoserine. Reaction R01773 (thrA), as in step 3 of module M00018. Alternatively: Reaction R01775 (thrA), as in step 3 of module M00018.
(4) L-Homoserine => O-Succinyl-L-homoserine. Succinyl-CoA + L-Homoserine <=> CoA + O-Succinyl-L-homoserine (R01777, EC 2.3.1.46). Catalysed by homoserine O-succinyltransferase/O-acetyltransferase: metA (Pro_0801).
(5) O-Succinyl-L-homoserine => L-Cystathionine. O-Succinyl-L-homoserine + L-Cysteine <=> L-Cystathionine + Succinate (R03260, EC 2.5.1.48). Catalysed by cystathionine gamma-synthase: metC_metB (Pro_0404), metC_metB (Pro_0405).
(6) From the product of step 3: L-Homoserine => O-Phospho-L-homoserine. Reaction R01771 (thrB), as in step 4 of module M00018.
(7) O-Phospho-L-homoserine => L-Cystathionine. Reaction R13363. No gene is listed for this step.
(8) L-Cystathionine => L-Homocysteine. Reaction R01286. No gene is listed for this step.
(9) L-Homocysteine => L-Methionine. 5-Methyltetrahydrofolate + L-Homocysteine <=> Tetrahydrofolate + L-Methionine (R00946, EC 2.1.1.13). Catalysed by 5-methyltetrahydrofolate--homocysteine methyltransferase: metH (Pro_0959).

## Histidine biosynthesis, PRPP => histidine (module M00026, partly present)
(1) 5-Phospho-alpha-D-ribose 1-diphosphate => 1-(5-Phospho-D-ribosyl)-ATP. 1-(5-Phospho-D-ribosyl)-ATP + Diphosphate <=> ATP + 5-Phospho-alpha-D-ribose 1-diphosphate (R01071, EC 2.4.2.17). Catalysed by ATP phosphoribosyltransferase: hisG (Pro_0562); ATP phosphoribosyltransferase regulatory subunit: hisZ (Pro_0936).
(2) 1-(5-Phospho-D-ribosyl)-ATP => Phosphoribosyl-AMP. 1-(5-Phospho-D-ribosyl)-ATP + H2O <=> Phosphoribosyl-AMP + Diphosphate (R04035, EC 3.6.1.31). Catalysed by phosphoribosyl-AMP cyclohydrolase / phosphoribosyl-ATP pyrophosphohydrolase: hisI (Pro_0582).
(3) Phosphoribosyl-AMP => 5-(5-Phospho-D-ribosylaminoformimino)-1-(5-phosphoribosyl)-imidazole-4-carboxamide. Phosphoribosyl-AMP + H2O <=> 5-(5-Phospho-D-ribosylaminoformimino)-1-(5-phosphoribosyl)-imidazole-4-carboxamide (R04037, EC 3.5.4.19). Catalysed by phosphoribosyl-AMP cyclohydrolase / phosphoribosyl-ATP pyrophosphohydrolase: hisI.
(4) 5-(5-Phospho-D-ribosylaminoformimino)-1-(5-phosphoribosyl)-imidazole-4-carboxamide <=> N-(5'-Phospho-D-1'-ribulosylformimino)-5-amino-1-(5''-phospho-D-ribosyl)-4-imidazolecarboxamide (R04640, EC 5.3.1.16). Catalysed by phosphoribosylformimino-5-aminoimidazole carboxamide ribotide isomerase: hisA (Pro_0872).
(5) N-(5'-Phospho-D-1'-ribulosylformimino)-5-amino-1-(5''-phospho-D-ribosyl)-4-imidazolecarboxamide => D-erythro-1-(Imidazol-4-yl)glycerol 3-phosphate. N-(5'-Phospho-D-1'-ribulosylformimino)-5-amino-1-(5''-phospho-D-ribosyl)-4-imidazolecarboxamide + L-Glutamine <=> D-erythro-1-(Imidazol-4-yl)glycerol 3-phosphate + 1-(5'-Phosphoribosyl)-5-amino-4-imidazolecarboxamide + L-Glutamate (R04558, EC 4.3.2.10). Catalysed by imidazole glycerol-phosphate synthase subunit HisF: hisF (Pro_0426); imidazole glycerol-phosphate synthase subunit HisH: hisH (Pro_1140).
(6) D-erythro-1-(Imidazol-4-yl)glycerol 3-phosphate => 3-(Imidazol-4-yl)-2-oxopropyl phosphate. D-erythro-1-(Imidazol-4-yl)glycerol 3-phosphate <=> 3-(Imidazol-4-yl)-2-oxopropyl phosphate + H2O (R03457, EC 4.2.1.19). Catalysed by imidazoleglycerol-phosphate dehydratase: hisB (Pro_0313).
(7) 3-(Imidazol-4-yl)-2-oxopropyl phosphate => L-Histidinol phosphate. L-Histidinol phosphate + 2-Oxoglutarate <=> 3-(Imidazol-4-yl)-2-oxopropyl phosphate + L-Glutamate (R03243, EC 2.6.1.9). Catalysed by histidinol-phosphate aminotransferase: hisC (Pro_0211).
(8) L-Histidinol phosphate => L-Histidinol. Reaction R03013. No gene is listed for this step.
(9) L-Histidinol => L-Histidinal. L-Histidinol + NAD+ <=> L-Histidinal + NADH + H+ (R03012, EC 1.1.1.23). Catalysed by histidinol dehydrogenase: hisD (Pro_1643).
(10) L-Histidinal => L-Histidine. L-Histidinal + H2O + NAD+ <=> L-Histidine + NADH + H+ (R01163, EC 1.1.1.23). Catalysed by histidinol dehydrogenase: hisD.

## Shikimate pathway, phosphoenolpyruvate + erythrose-4P => chorismate (module M00022, partly present)
(1) Phosphoenolpyruvate + D-Erythrose 4-phosphate => 2-Dehydro-3-deoxy-D-arabino-heptonate 7-phosphate. Phosphoenolpyruvate + D-Erythrose 4-phosphate + H2O <=> 2-Dehydro-3-deoxy-D-arabino-heptonate 7-phosphate + Orthophosphate (R01826, EC 2.5.1.54). Catalysed by 3-deoxy-7-phosphoheptulonate synthase: aroG (Pro_1865).
(2) 2-Dehydro-3-deoxy-D-arabino-heptonate 7-phosphate => 3-Dehydroquinate. 2-Dehydro-3-deoxy-D-arabino-heptonate 7-phosphate <=> 3-Dehydroquinate + Orthophosphate (R03083, EC 4.2.3.4). Catalysed by 3-dehydroquinate synthase: aroB (Pro_1009).
(3) 3-Dehydroquinate => 3-Dehydroshikimate. 3-Dehydroquinate <=> 3-Dehydroshikimate + H2O (R03084, EC 4.2.1.10). Catalysed by 3-dehydroquinate dehydratase II: aroQ (Pro_0384).
(4) 3-Dehydroshikimate => Shikimate. Reaction R02413. No gene is listed for this step.
(5) Shikimate => Shikimate 3-phosphate. ATP + Shikimate <=> ADP + Shikimate 3-phosphate (R02412, EC 2.7.1.71). Catalysed by shikimate kinase: aroK (Pro_0128).
(6) Shikimate 3-phosphate => 5-O-(1-Carboxyvinyl)-3-phosphoshikimate. Phosphoenolpyruvate + Shikimate 3-phosphate <=> Orthophosphate + 5-O-(1-Carboxyvinyl)-3-phosphoshikimate (R03460, EC 2.5.1.19). Catalysed by 3-phosphoshikimate 1-carboxyvinyltransferase: aroA (Pro_1048).
(7) 5-O-(1-Carboxyvinyl)-3-phosphoshikimate => Chorismate. 5-O-(1-Carboxyvinyl)-3-phosphoshikimate <=> Chorismate + Orthophosphate (R01714, EC 4.2.3.5). Catalysed by chorismate synthase: aroC (Pro_0253).

## Tryptophan biosynthesis, chorismate => tryptophan (module M00023, partly present)
(1) Chorismate => Anthranilate. Chorismate + Ammonia <=> Anthranilate + Pyruvate + H2O (R00985, EC 4.1.3.27). Catalysed by anthranilate synthase component I: trpE (Pro_1732). Alternatively: Chorismate + L-Glutamine <=> Anthranilate + Pyruvate + L-Glutamate (R00986, EC 4.1.3.27). Catalysed by anthranilate synthase component I: trpE.
(2) Anthranilate => N-(5-Phospho-D-ribosyl)anthranilate. N-(5-Phospho-D-ribosyl)anthranilate + Diphosphate <=> Anthranilate + 5-Phospho-alpha-D-ribose 1-diphosphate (R01073, EC 2.4.2.18). Catalysed by anthranilate phosphoribosyltransferase: trpD (Pro_0744).
(3) N-(5-Phospho-D-ribosyl)anthranilate <=> 1-(2-Carboxyphenylamino)-1-deoxy-D-ribulose 5-phosphate (R03509, EC 5.3.1.24). Catalysed by phosphoribosylanthranilate isomerase: trpF (Pro_0538).
(4) 1-(2-Carboxyphenylamino)-1-deoxy-D-ribulose 5-phosphate => Indoleglycerol phosphate. 1-(2-Carboxyphenylamino)-1-deoxy-D-ribulose 5-phosphate <=> Indoleglycerol phosphate + CO2 + H2O (R03508, EC 4.1.1.48). Catalysed by indole-3-glycerol phosphate synthase: trpC (Pro_1371).
(5) Indoleglycerol phosphate => L-Tryptophan. L-Serine + Indoleglycerol phosphate <=> L-Tryptophan + D-Glyceraldehyde 3-phosphate + H2O (R02722, EC 4.2.1.20). Catalysed by tryptophan synthase alpha chain: trpA (Pro_0574); tryptophan synthase beta chain: trpB (Pro_0188).

## Phenylalanine biosynthesis, chorismate => phenylpyruvate => phenylalanine (module M00024, partly present)
(1) Chorismate <=> Prephenate (R01715, EC 5.4.99.5). Catalysed by chorismate mutase: aroH (Pro_1297).
(2) Prephenate => Phenylpyruvate. Prephenate <=> Phenylpyruvate + H2O + CO2 (R01373, EC 4.2.1.51). Catalysed by prephenate dehydratase: pheA (Pro_1660).
(3) Phenylpyruvate => L-Phenylalanine. L-Phenylalanine + 2-Oxoglutarate <=> Phenylpyruvate + L-Glutamate (R00694, EC 2.6.1.1, 2.6.1.9). Catalysed by aspartate aminotransferase: Pro_1018; histidinol-phosphate aminotransferase: hisC.

## Isoleucine biosynthesis, pyruvate => 2-oxobutanoate (module M00535, partly present)
(1) Pyruvate => (R)-2-Methylmalate. Reaction R07399. No gene is listed for this step.
(2) (R)-2-Methylmalate => 2-Methylmaleate. (R)-2-Methylmalate <=> 2-Methylmaleate + H2O (R03896, EC 4.2.1.35). Catalysed by 3-isopropylmalate/(R)-2-methylmalate dehydratase large subunit: leuC (Pro_0288); 3-isopropylmalate/(R)-2-methylmalate dehydratase small subunit: leuD (Pro_0287).
(3) 2-Methylmaleate => D-erythro-3-Methylmalate. 2-Methylmaleate + H2O <=> D-erythro-3-Methylmalate (R03898, EC 4.2.1.35). Catalysed by 3-isopropylmalate/(R)-2-methylmalate dehydratase large subunit: leuC; 3-isopropylmalate/(R)-2-methylmalate dehydratase small subunit: leuD.
(4) D-erythro-3-Methylmalate => 2-Oxobutanoate. 2-Oxobutanoate + CO2 + NADH + H+ <=> D-erythro-3-Methylmalate + NAD+ (R00994, EC 1.1.1.85). Catalysed by 3-isopropylmalate dehydrogenase: leuB (Pro_0862).

## Further reactions
- N-Succinyl-2-L-amino-6-oxoheptanedioate => N-Succinyl-LL-2,6-diaminoheptanedioate. N-Succinyl-LL-2,6-diaminoheptanedioate + 2-Oxoglutarate <=> N-Succinyl-2-L-amino-6-oxoheptanedioate + L-Glutamate (R04475, EC 2.6.1.17). Catalysed by acetylornithine/N-succinyldiaminopimelate aminotransferase: argD.
- L-Threonine => 2-Oxobutanoate. L-Threonine <=> 2-Oxobutanoate + Ammonia (R00996, EC 4.3.1.19). Catalysed by threonine dehydratase: ilvA (Pro_0927).
- L-Methionine => S-Adenosyl-L-methionine. Orthophosphate + Diphosphate + S-Adenosyl-L-methionine <=> ATP + L-Methionine + H2O (R00177, EC 2.5.1.6). Catalysed by S-adenosylmethionine synthetase: metK (Pro_0349).
- D-Fructose 1,6-bisphosphate <=> D-Glyceraldehyde 3-phosphate. D-Fructose 1,6-bisphosphate <=> Glycerone phosphate + D-Glyceraldehyde 3-phosphate (R01068, EC 4.1.2.13). Catalysed by fructose-bisphosphate aldolase, class I: fda (Pro_0856); fructose-bisphosphate aldolase, class II: cbbA (Pro_0855).
- 3-Phospho-D-glycerate <=> 3-Phosphonooxypyruvate. 3-Phospho-D-glycerate + NAD+ <=> 3-Phosphonooxypyruvate + NADH + H+ (R01513, EC 1.1.1.95). Catalysed by D-3-phosphoglycerate dehydrogenase / 2-oxoglutarate reductase: serA (Pro_1436).
- 3-(4-Hydroxyphenyl)pyruvate => L-Tyrosine. L-Tyrosine + 2-Oxoglutarate <=> 3-(4-Hydroxyphenyl)pyruvate + L-Glutamate (R00734, EC 2.6.1.1, 2.6.1.9). Catalysed by aspartate aminotransferase: Pro_1018; histidinol-phosphate aminotransferase: hisC.
- L-Arogenate => L-Phenylalanine. L-Arogenate <=> L-Phenylalanine + H2O + CO2 (R00691, EC 4.2.1.51). Catalysed by prephenate dehydratase: pheA.
- D-Ribose 5-phosphate => 5-Phospho-alpha-D-ribose 1-diphosphate. ATP + D-Ribose 5-phosphate <=> AMP + 5-Phospho-alpha-D-ribose 1-diphosphate (R01049, EC 2.7.6.1). Catalysed by ribose-phosphate pyrophosphokinase: prsA (Pro_1118).
- 3-Methyl-2-oxobutanoic acid => alpha-Isopropylmalate. alpha-Isopropylmalate + CoA <=> Acetyl-CoA + 3-Methyl-2-oxobutanoic acid + H2O (R01213, EC 2.3.3.13). Catalysed by 2-isopropylmalate synthase: leuA (Pro_1134).
- alpha-Isopropylmalate => (2R,3S)-3-Isopropylmalate. (2R,3S)-3-Isopropylmalate <=> alpha-Isopropylmalate (R10170, EC 4.2.1.33). Catalysed by 3-isopropylmalate/(R)-2-methylmalate dehydratase large subunit: leuC; 3-isopropylmalate/(R)-2-methylmalate dehydratase small subunit: leuD.
- (2R,3S)-3-Isopropylmalate => 4-Methyl-2-oxopentanoate. (2R,3S)-3-Isopropylmalate + NAD+ <=> 4-Methyl-2-oxopentanoate + CO2 + NADH + H+ (R10052, EC 1.1.1.85). Catalysed by 3-isopropylmalate dehydrogenase: leuB.
- L-Aspartate <=> Oxaloacetate. L-Aspartate + 2-Oxoglutarate <=> Oxaloacetate + L-Glutamate (R00355, EC 2.6.1.1). Catalysed by aspartate aminotransferase: Pro_1018.
- L-Aspartate => L-Asparagine. ATP + L-Aspartate + L-Glutamine + H2O <=> AMP + Diphosphate + L-Asparagine + L-Glutamate (R00578, EC 6.3.5.4). Catalysed by asparagine synthase (glutamine-hydrolysing): asnB (Pro_0058).
- L-Glutamate => L-Glutamine. ATP + L-Glutamate + Ammonia <=> ADP + Orthophosphate + L-Glutamine (R00253, EC 6.3.1.2). Catalysed by glutamine synthetase: glnA (Pro_1038).
- Glycine <=> L-Serine. 5,10-Methylenetetrahydrofolate + Glycine + H2O <=> Tetrahydrofolate + L-Serine (R00945, EC 2.1.2.1). Catalysed by glycine hydroxymethyltransferase: glyA (Pro_0290).
- L-Serine => Pyruvate. L-Serine <=> Pyruvate + Ammonia (R00220, EC 4.3.1.19). Catalysed by threonine dehydratase: ilvA.
- (S)-1-Pyrroline-5-carboxylate => L-Proline. L-Proline + NAD+ <=> (S)-1-Pyrroline-5-carboxylate + NADH + H+ (R01248, EC 1.5.1.2). Catalysed by pyrroline-5-carboxylate reductase: proC.
- O-Phospho-L-serine => L-Cysteine. O-Phospho-L-serine + Hydrogen sulfide <=> L-Cysteine + Orthophosphate (R07274, EC 2.5.1.47). Catalysed by cysteine synthase: cysK.
- L-Histidinol => L-Histidine. L-Histidinol + 2 NAD+ + H2O <=> L-Histidine + 2 NADH + 2 H+ (R01158, EC 1.1.1.23). Catalysed by histidinol dehydrogenase: hisD.
- L-Leucine <=> 4-Methyl-2-oxopentanoate. L-Leucine + 2-Oxoglutarate <=> 4-Methyl-2-oxopentanoate + L-Glutamate (R01090, EC 2.6.1.42). Catalysed by branched-chain amino acid aminotransferase: ilvE.

## Modules complete in this genome
- Lysine biosynthesis, DAP aminotransferase pathway, aspartate => lysine (M00527)
- Valine/isoleucine biosynthesis, pyruvate => valine / 2-oxobutanoate => isoleucine (M00019)
- Cysteine biosynthesis, serine => cysteine (M00021)
- Ornithine biosynthesis, glutamate => ornithine (M00028)
- Citrate cycle, first carbon oxidation, oxaloacetate => 2-oxoglutarate (M00010)
- Glycolysis, core module involving three-carbon compounds (M00002)
- PRPP biosynthesis, ribose-5P => PRPP (M00005)
- Pentose phosphate pathway, non-oxidative phase, fructose-6P => ribose-5P (M00007)
- Proline biosynthesis, glutamate => proline (M00015)
- Threonine biosynthesis, aspartate => homoserine => threonine (M00018)
- Isoleucine biosynthesis, threonine => 2-oxobutanoate => isoleucine (M00570)
- Leucine biosynthesis, 2-oxoisovalerate => 2-oxoisocaproate (M00432)
- Arginine biosynthesis, ornithine => arginine (M00844)
